Streptomycin biosynthesis in Coprococcus sp. 2789STDY5608819 / [Clostridium] sp. CAG:264 (metagenomic species pangenome msp_0133)
Subsystem of Gut microbiome atlas model msp_0133, a genome-scale metabolic model of Coprococcus sp. 2789STDY5608819 / [Clostridium] sp. CAG:264 (metagenomic species pangenome msp_0133). It holds 6 reactions.
The model file names no subsystems; reactions are grouped by the subsystem or pathway that their identifiers have in BiGG, VMH, KEGG or MetaCyc, so a group may be only a fragment of its pathway.

1. ATP:D-glucose 6-phosphotransferase, EC 2.7.1.1, 2.7.1.2
   ATP + D-Glucose -> ADP + D-glucose-6-phosphate  (cytosol)

2. myo-Inositol:NAD+ 2-oxidoreductase, EC 1.1.1.18
   NADH + H+ + 2-Inosose -> NAD + L-Inositol  (cytosol)

3. 1D-myo-Inositol 3-phosphate phosphahydrolase, EC 3.1.3.25
   H2O + Inositol 3-phosphate -> Phosphate + H+ + L-Inositol  (cytosol)

4. dTTP:alpha-D-glucose-1-phosphate thymidylyltransferase, EC 2.7.7.24, 2.7.7.33
   Glucose-1-phosphate + TTP <-> PPi + dTDPglucose  (cytosol)

5. dTDPglucose 4,6-hydro-lyase, EC 4.2.1.46
   dTDPglucose -> H2O + dTDP-4-oxo-6-deoxy-D-glucose  (cytosol)

6. dTDP-6-deoxy-L-mannose:NADP+ 4-oxidoreductase, EC 1.1.1.133
   NADPH + H+ + dTDP-4-oxo-L-rhamnose -> NADP + dTDP-rhamnose  (cytosol)